A KEGG organism pathway
Organism: Rickettsia prowazekii RpGvF24 (Prokaryotes > Bacteria > Alphaproteobacteria > Rickettsia)
Genes are placed on KEGG's reference pathway by orthology. The organism may not use every step.

[Reaction sequence 1]
1) Pyruvate + Thiamin diphosphate => 2-(alpha-Hydroxyethyl)thiamine diphosphate. Pyruvate + Thiamin diphosphate <=> 2-(alpha-Hydroxyethyl)thiamine diphosphate + CO2 (R00014, EC 1.2.4.1). Catalysed by pyruvate dehydrogenase E1 component subunit alpha: MA7_01270; pyruvate dehydrogenase E1 component subunit beta: MA7_01275.
2) 2-(alpha-Hydroxyethyl)thiamine diphosphate + Enzyme N6-(lipoyl)lysine <=> [Dihydrolipoyllysine-residue acetyltransferase] S-acetyldihydrolipoyllysine + Thiamin diphosphate (R03270, EC 1.2.4.1). Catalysed by pyruvate dehydrogenase E1 component subunit alpha: MA7_01270; pyruvate dehydrogenase E1 component subunit beta: MA7_01275.
3) [Dihydrolipoyllysine-residue acetyltransferase] S-acetyldihydrolipoyllysine <=> Acetyl-CoA + Enzyme N6-(dihydrolipoyl)lysine. Acetyl-CoA + Enzyme N6-(dihydrolipoyl)lysine <=> CoA + [Dihydrolipoyllysine-residue acetyltransferase] S-acetyldihydrolipoyllysine (R02569, EC 2.3.1.12). Catalysed by pyruvate dehydrogenase E2 component (dihydrolipoyllysine-residue acetyltransferase): MA7_02535.
- Alternative to steps 1-3: Pyruvate => Acetyl-CoA. Pyruvate + CoA + NAD+ <=> Acetyl-CoA + CO2 + NADH + H+ (R00209, EC 1.2.1.104). Catalysed by pyruvate dehydrogenase E1 component subunit alpha: MA7_01270; pyruvate dehydrogenase E1 component subunit beta: MA7_01275; dihydrolipoyl dehydrogenase: MA7_02230, MA7_03895; pyruvate dehydrogenase E2 component (dihydrolipoyllysine-residue acetyltransferase): MA7_02535.
4) Enzyme N6-(dihydrolipoyl)lysine <=> Enzyme N6-(lipoyl)lysine. Enzyme N6-(dihydrolipoyl)lysine + NAD+ <=> Enzyme N6-(lipoyl)lysine + NADH + H+ (R07618, EC 1.8.1.4). Catalysed by dihydrolipoyl dehydrogenase: MA7_02230, MA7_03895.

[Further reactions]
- Pyruvate <=> Phosphoenolpyruvate. ATP + Pyruvate + Orthophosphate <=> AMP + Phosphoenolpyruvate + Diphosphate (R00206, EC 2.7.9.1). Catalysed by pyruvate, orthophosphate dikinase: MA7_02370.

Name of this pathway: Glycolysis / Gluconeogenesis - Rickettsia prowazekii RpGvF24
KEGG pathway rpv00010
Class: Metabolism > Carbohydrate metabolism

[Modules complete in this genome]
- Pyruvate oxidation, pyruvate => acetyl-CoA (M00307)
